metacyc:incomplete reductive TCA cycle in Pseudomonas putida KT2440
Subsystem of Pseudomonas putida KT2440 (brsynth/rptools), a genome-scale metabolic model of Pseudomonas putida KT2440. It holds 4 reactions and 7 genes.

1. R726C5D38, EC 6.4.1.1
   pyruvate + ATP + hydrogencarbonate → H(+) + oxaloacetate + ADP + phosphate  (cytoplasm)
   Genes: Q88C36_PSEPK

2. R29CE564, EC 1.1.1.299, 1.1.1.37
   H(+) + NADH + oxaloacetate ⇌ NAD(+) + (S)-malate  (cytoplasm)
   Genes: MDH_PSEPK

3. RED78552D, EC 4.2.1.2
   H2O + fumarate ⇌ (S)-malate  (cytoplasm)
   Genes: FUMC_PSEPK or Q88PA6_PSEPK or Q88PF3_PSEPK

4. RA3DDFF9E, EC 6.2.1.5
   CoA + succinate + ATP ⇌ ADP + phosphate + succinyl-CoA  (cytoplasm)
   Genes: Q88FB3_PSEPK and SUCC_PSEPK

Genes: MDH_PSEPK, Q88C36_PSEPK, Q88FB3_PSEPK, SUCC_PSEPK, FUMC_PSEPK, Q88PA6_PSEPK, Q88PF3_PSEPK